AGORA 1.03 Pseudoramibacter alactolyticus ATCC 23263: Glutamate metabolism
Organism: Pseudoramibacter alactolyticus ATCC 23263
6 reactions and 15 genes.

1. glutamate racemase, EC 5.1.1.3
   D-Glutamate <=> L-glutamate(1-)  (cytosol)
   Genes: 887929.3.peg.1396

2. Glutamine Synthetase, EC 6.3.1.2
   ATP + L-glutamate(1-) + Ammonium => ADP + L-glutamine + H+ + phosphate  (cytosol)
   Genes: 887929.3.peg.1819 or 887929.3.peg.2056 or 887929.3.peg.2057 or 887929.3.peg.2065

3. glutaminase, EC 1.4.1.13, 1.4.7.1, 3.5.1.2
   L-glutamine + H2O => L-glutamate(1-) + Ammonium  (cytosol)
   Genes: g.3589.peg.983

4. glutamate dehydrogenase (NADP), EC 1.4.1.13, 1.4.1.3, 1.4.1.4
   L-glutamate(1-) + H2O + NADP+ <=> 2-Oxoglutarate + H+ + NADPH + Ammonium  (cytosol)
   Genes: 887929.3.peg.271

5. L-Glutamate:NADP+ oxidoreductase (transaminating)
   2 L-glutamate(1-) + NADP+ <=> 2-Oxoglutarate + L-glutamine + H+ + NADPH  (cytosol)
   Genes: unknown gene and (g.3589.peg.344 or g.3589.peg.1713 or g.3589.peg.616 or g.3589.peg.1382)

6. glutamate synthase (NADPH), EC 1.4.1.13
   2-Oxoglutarate + L-glutamine + H+ + NADPH => 2 L-glutamate(1-) + NADP+  (cytosol)
   Genes: 887929.3.peg.1239 or 887929.3.peg.1586 or 887929.3.peg.2060 or 887929.3.peg.2061

Genes: 887929.3.peg.1819, 887929.3.peg.2056, 887929.3.peg.2057, 887929.3.peg.2065, 887929.3.peg.271, g.3589.peg.983, g.3589.peg.344, g.3589.peg.1713, g.3589.peg.616, g.3589.peg.1382, 887929.3.peg.1396, 887929.3.peg.1239, 887929.3.peg.1586, 887929.3.peg.2060, 887929.3.peg.2061